One subsystem of SRR9206252.asm1 (Gibbons-Lab/2021_microbiome_course_data), a genome-scale metabolic model of an organism or community that the file does not name: 8 reactions and 4 genes.
The model file names no subsystems; reactions are grouped by the subsystem or pathway that their identifiers have in BiGG, VMH, KEGG or MetaCyc, so a group may be only a fragment of its pathway.

1. HMEDS
   2-C-methyl-D-erythritol 2,4-cyclodiphosphate + 2 Reduced ferredoxin => 2 Oxidized ferredoxin + H2O + Hmbpp c  (cytosol)
   Genes: k141_152_97

2. HMEDR
   2 H+ + Hmbpp c + NADH => H2O + Isopentenyl diphosphate + NAD+  (cytosol)
   Genes: k141_100_109

3. DCPDPS
   Farnesyl diphosphate + 7 Isopentenyl diphosphate => (E,E,E,E,E,E,E,Z,Z) Decaprenyl diphosphate + 7 Diphosphate  (cytosol)

4. UDPDPS2
   (E,E,E,E,E,E,E,Z,Z) Decaprenyl diphosphate + Isopentenyl diphosphate + H+ => Diphosphate + Undecaprenyl diphosphate  (cytosol)
   Genes: k141_119_26

5. Decaprenyl synthase, EC 2.5.1.91
   Farnesyl diphosphate + 7 Isopentenyl diphosphate => All trans Decaprenyl diphosphate + 7 Diphosphate  (cytosol)
   Genes: k141_119_26 or k141_163_9

6. Undecaprenyl-diphosphate synthase
   All trans Decaprenyl diphosphate + Isopentenyl diphosphate + H+ => Diphosphate + Undecaprenyl diphosphate  (cytosol)
   Genes: k141_119_26

7. IPDPUDCT
   Geranylgeranyl diphosphate + 7 Isopentenyl diphosphate + H+ => 7 Diphosphate + Undecaprenyl diphosphate  (cytosol)
   Genes: k141_119_26

8. 2C-methyl-D-erythritol 2,4 cyclodiphosphate dehydratase
   2-C-methyl-D-erythritol 2,4-cyclodiphosphate + H+ => 1-hydroxy-2-methyl-2-(E)-butenyl 4-diphosphate + H2O  (cytosol)
   Genes: k141_152_97

Genes: k141_119_26, k141_163_9, k141_100_109, k141_152_97

Subsystem: Polyprenyl Metabolism